One subsystem of bin26_SPAdes_re-assembly_contigs.fa_assembly.RAST.mdl (vicru93/Community-scale-metabolic-modelling-in-AD), a genome-scale metabolic model of an organism or community that the file does not name: 18 reactions and 36 genes.
The model file names no subsystems; reactions are grouped by the subsystem or pathway that their identifiers have in BiGG, VMH, KEGG or MetaCyc, so a group may be only a fragment of its pathway.

1. UTP:D-Tagatose 6-phosphate 1-phosphotransferase, EC 2.7.1.11
   UTP + D-Tagatose 6-phosphate -> UDP + H+ + D-Tagatose 1,6-biphosphate  (cytosol)
   Genes: bin26_SPAdes_re-assembly_contigs.fa_assembly.RAST.CDS.1570_mRNA and bin26_SPAdes_re-assembly_contigs.fa_assembly.RAST.CDS.1570

2. ATP:D-tagatose-6-phosphate 1-phosphotransferase, EC 2.7.1.56, 2.7.1.11, 2.7.1.144
   ATP + D-Tagatose 6-phosphate <-> ADP + H+ + D-Tagatose 1,6-biphosphate  (cytosol)
   Genes: bin26_SPAdes_re-assembly_contigs.fa_assembly.RAST.CDS.1570_mRNA and bin26_SPAdes_re-assembly_contigs.fa_assembly.RAST.CDS.1570

3. ITP:D-Tagatose 6-phosphate 1-phosphotransferase, EC 2.7.1.11
   ITP + D-Tagatose 6-phosphate <-> H+ + IDP + D-Tagatose 1,6-biphosphate  (cytosol)
   Genes: bin26_SPAdes_re-assembly_contigs.fa_assembly.RAST.CDS.1570_mRNA and bin26_SPAdes_re-assembly_contigs.fa_assembly.RAST.CDS.1570

4. 3-O-alpha-D-Galactosyl-1D-myo-inositol galactohydrolase, EC 3.2.1.22
   H2O + Galactinol <-> Galactose + L-Inositol  (cytosol)
   Genes: bin26_SPAdes_re-assembly_contigs.fa_assembly.RAST.CDS.20 and bin26_SPAdes_re-assembly_contigs.fa_assembly.RAST.CDS.452_mRNA and bin26_SPAdes_re-assembly_contigs.fa_assembly.RAST.CDS.156_mRNA and bin26_SPAdes_re-assembly_contigs.fa_assembly.RAST.CDS.452 and bin26_SPAdes_re-assembly_contigs.fa_assembly.RAST.CDS.156 and bin26_SPAdes_re-assembly_contigs.fa_assembly.RAST.CDS.20_mRNA

5. Epimelibiose galactohydrolase, EC 3.2.1.22
   H2O + Epimelibiose <-> Galactose + D-Mannose  (cytosol)
   Genes: bin26_SPAdes_re-assembly_contigs.fa_assembly.RAST.CDS.20 and bin26_SPAdes_re-assembly_contigs.fa_assembly.RAST.CDS.452_mRNA and bin26_SPAdes_re-assembly_contigs.fa_assembly.RAST.CDS.156_mRNA and bin26_SPAdes_re-assembly_contigs.fa_assembly.RAST.CDS.452 and bin26_SPAdes_re-assembly_contigs.fa_assembly.RAST.CDS.156 and bin26_SPAdes_re-assembly_contigs.fa_assembly.RAST.CDS.20_mRNA

6. melibiose galactohydrolase, EC 3.2.1.22
   H2O + Melibiose <-> D-Glucose + Galactose  (cytosol)
   Genes: bin26_SPAdes_re-assembly_contigs.fa_assembly.RAST.CDS.20 and bin26_SPAdes_re-assembly_contigs.fa_assembly.RAST.CDS.452_mRNA and bin26_SPAdes_re-assembly_contigs.fa_assembly.RAST.CDS.156_mRNA and bin26_SPAdes_re-assembly_contigs.fa_assembly.RAST.CDS.452 and bin26_SPAdes_re-assembly_contigs.fa_assembly.RAST.CDS.156 and bin26_SPAdes_re-assembly_contigs.fa_assembly.RAST.CDS.20_mRNA

7. Galactosylglycerol galactohydrolase, EC 3.2.1.22
   H2O + Galactosylglycerol <-> Glycerol + Galactose  (cytosol)
   Genes: bin26_SPAdes_re-assembly_contigs.fa_assembly.RAST.CDS.20 and bin26_SPAdes_re-assembly_contigs.fa_assembly.RAST.CDS.452_mRNA and bin26_SPAdes_re-assembly_contigs.fa_assembly.RAST.CDS.156_mRNA and bin26_SPAdes_re-assembly_contigs.fa_assembly.RAST.CDS.452 and bin26_SPAdes_re-assembly_contigs.fa_assembly.RAST.CDS.156 and bin26_SPAdes_re-assembly_contigs.fa_assembly.RAST.CDS.20_mRNA

8. ATP:D-galactose 1-phosphotransferase, EC 2.7.1.6
   ATP + Galactose -> ADP + H+ + D-Galactose 1-phosphate  (cytosol)
   Genes: bin26_SPAdes_re-assembly_contigs.fa_assembly.RAST.CDS.764 and bin26_SPAdes_re-assembly_contigs.fa_assembly.RAST.CDS.764_mRNA

9. ATP:D-galactose 1-phosphotransferase, EC 2.7.1.6
   ATP + alpha-D-Galactose <-> ADP + H+ + D-Galactose 1-phosphate  (cytosol)
   Genes: bin26_SPAdes_re-assembly_contigs.fa_assembly.RAST.CDS.764 and bin26_SPAdes_re-assembly_contigs.fa_assembly.RAST.CDS.764_mRNA

10. Melibiitol galactohydrolase, EC 3.2.1.22
   H2O + Melibiitol <-> Galactose + Sorbitol  (cytosol)
   Genes: bin26_SPAdes_re-assembly_contigs.fa_assembly.RAST.CDS.20 and bin26_SPAdes_re-assembly_contigs.fa_assembly.RAST.CDS.452_mRNA and bin26_SPAdes_re-assembly_contigs.fa_assembly.RAST.CDS.156_mRNA and bin26_SPAdes_re-assembly_contigs.fa_assembly.RAST.CDS.452 and bin26_SPAdes_re-assembly_contigs.fa_assembly.RAST.CDS.156 and bin26_SPAdes_re-assembly_contigs.fa_assembly.RAST.CDS.20_mRNA

11. D-galactose 1-epimerase
   Galactose <-> alpha-D-Galactose  (cytosol)
   Genes: bin26_SPAdes_re-assembly_contigs.fa_assembly.RAST.CDS.1483_mRNA and bin26_SPAdes_re-assembly_contigs.fa_assembly.RAST.CDS.1483

12. Lactose galactohydrolase, EC 3.2.1.108, 3.2.1.23
   H2O + LACT <-> Galactose + ALPHA-D-GLUCOSE  (cytosol)
   Genes: bin26_SPAdes_re-assembly_contigs.fa_assembly.RAST.CDS.1025 and bin26_SPAdes_re-assembly_contigs.fa_assembly.RAST.CDS.1871_mRNA and bin26_SPAdes_re-assembly_contigs.fa_assembly.RAST.CDS.1025_mRNA and bin26_SPAdes_re-assembly_contigs.fa_assembly.RAST.CDS.1604 and bin26_SPAdes_re-assembly_contigs.fa_assembly.RAST.CDS.1394_mRNA and bin26_SPAdes_re-assembly_contigs.fa_assembly.RAST.CDS.506 and bin26_SPAdes_re-assembly_contigs.fa_assembly.RAST.CDS.1871 and bin26_SPAdes_re-assembly_contigs.fa_assembly.RAST.CDS.506_mRNA and bin26_SPAdes_re-assembly_contigs.fa_assembly.RAST.CDS.86 and bin26_SPAdes_re-assembly_contigs.fa_assembly.RAST.CDS.1604_mRNA and bin26_SPAdes_re-assembly_contigs.fa_assembly.RAST.CDS.86_mRNA and bin26_SPAdes_re-assembly_contigs.fa_assembly.RAST.CDS.2180_mRNA and bin26_SPAdes_re-assembly_contigs.fa_assembly.RAST.CDS.1394 and bin26_SPAdes_re-assembly_contigs.fa_assembly.RAST.CDS.2180

13. CTP:D-Tagatose 6-phosphate 1-phosphotransferase, EC 2.7.1.11
   CTP + D-Tagatose 6-phosphate -> H+ + CDP + D-Tagatose 1,6-biphosphate  (cytosol)
   Genes: bin26_SPAdes_re-assembly_contigs.fa_assembly.RAST.CDS.1570_mRNA and bin26_SPAdes_re-assembly_contigs.fa_assembly.RAST.CDS.1570

14. UDPglucose 4-epimerase, EC 5.1.3.2
   UDP-glucose <-> UDP-galactose  (cytosol)
   Genes: bin26_SPAdes_re-assembly_contigs.fa_assembly.RAST.CDS.1733 and bin26_SPAdes_re-assembly_contigs.fa_assembly.RAST.CDS.2009 and bin26_SPAdes_re-assembly_contigs.fa_assembly.RAST.CDS.1883_mRNA and bin26_SPAdes_re-assembly_contigs.fa_assembly.RAST.CDS.2009_mRNA and bin26_SPAdes_re-assembly_contigs.fa_assembly.RAST.CDS.1883 and bin26_SPAdes_re-assembly_contigs.fa_assembly.RAST.CDS.1733_mRNA

15. N-Acetyl-D-galactosamine 6-phosphate amidohydrolase, EC 3.5.1.25
   H2O + N-Acetyl-D-galactosamine 6-phosphate <-> Acetate + D-Galactosamine 6-phosphate  (cytosol)
   Genes: bin26_SPAdes_re-assembly_contigs.fa_assembly.RAST.CDS.995_mRNA and bin26_SPAdes_re-assembly_contigs.fa_assembly.RAST.CDS.995 and bin26_SPAdes_re-assembly_contigs.fa_assembly.RAST.CDS.1971_mRNA and bin26_SPAdes_re-assembly_contigs.fa_assembly.RAST.CDS.1971

16. a-galactosidase (stachyose), EC 3.2.1.22
   H2O + Stachyose -> Galactose + Melitose  (cytosol)
   Genes: bin26_SPAdes_re-assembly_contigs.fa_assembly.RAST.CDS.20 and bin26_SPAdes_re-assembly_contigs.fa_assembly.RAST.CDS.452_mRNA and bin26_SPAdes_re-assembly_contigs.fa_assembly.RAST.CDS.156_mRNA and bin26_SPAdes_re-assembly_contigs.fa_assembly.RAST.CDS.452 and bin26_SPAdes_re-assembly_contigs.fa_assembly.RAST.CDS.156 and bin26_SPAdes_re-assembly_contigs.fa_assembly.RAST.CDS.20_mRNA

17. Raffinose galactohydrolase, EC 3.2.1.22
   H2O + Melitose -> Sucrose + Galactose  (cytosol)
   Genes: bin26_SPAdes_re-assembly_contigs.fa_assembly.RAST.CDS.20 and bin26_SPAdes_re-assembly_contigs.fa_assembly.RAST.CDS.452_mRNA and bin26_SPAdes_re-assembly_contigs.fa_assembly.RAST.CDS.156_mRNA and bin26_SPAdes_re-assembly_contigs.fa_assembly.RAST.CDS.452 and bin26_SPAdes_re-assembly_contigs.fa_assembly.RAST.CDS.156 and bin26_SPAdes_re-assembly_contigs.fa_assembly.RAST.CDS.20_mRNA

18. rxn03838, EC 3.2.1.22
   H2O + Manninotriose -> Galactose + Melibiose  (cytosol)
   Genes: bin26_SPAdes_re-assembly_contigs.fa_assembly.RAST.CDS.20 and bin26_SPAdes_re-assembly_contigs.fa_assembly.RAST.CDS.452_mRNA and bin26_SPAdes_re-assembly_contigs.fa_assembly.RAST.CDS.156_mRNA and bin26_SPAdes_re-assembly_contigs.fa_assembly.RAST.CDS.452 and bin26_SPAdes_re-assembly_contigs.fa_assembly.RAST.CDS.156 and bin26_SPAdes_re-assembly_contigs.fa_assembly.RAST.CDS.20_mRNA

Subsystem: Galactose metabolism